SR_BR_Cellulose (itsamit/BovineGut): Terpenoid backbone biosynthesis
Organism: an organism or community that the file does not name
27 reactions and 16 genes.
The model file names no subsystems; reactions are grouped by the subsystem or pathway that their identifiers have in BiGG, VMH, KEGG or MetaCyc, so a group may be only a fragment of its pathway.

- NADPH + 1-Hydroxy-2-methyl-2-butenyl 4-diphosphate + H+ → NADP + DMAPP + H2O in the c0sr. dimethyallyl diphosphate:NADP+ oxidoreductase (EC 1.17.1.2), encoded by fig|6666666.1104745.peg.610.
- Isopentenyldiphosphate + DMAPP → Geranyldiphosphate + PPi + H+ in the c0sr. Dimethylallyl-diphosphate:isopentenyl-diphosphate (EC 2.5.1.1), encoded by unknown genes and (fig|6666666.1104745.peg.521).
- Isopentenyldiphosphate + Geranyldiphosphate → PPi + H+ + Farnesyldiphosphate in the c0sr. Geranyl-diphosphate:isopentenyl-diphosphate geranyltrans-transferase (EC 2.5.1.10), encoded by ((fig|6666666.1104745.peg.521) and unknown genes or fig|6666666.1104745.peg.521.
- Isopentenyldiphosphate + Farnesyldiphosphate → Geranylgeranyl diphosphate + PPi + H+ in the c0sr. trans trans Farnesyl diphosphate isopentenyl diphosphate farnesyltranstransferase (EC 2.5.1.29), encoded by fig|6666666.1104745.peg.30 or fig|6666666.1104745.peg.2654.
- 8 Isopentenyldiphosphate + Farnesyldiphosphate ⇌ Bactoprenyl diphosphate + 8 PPi + 8 H+ in the c0sr. Undecaprenyl diphosphate synthase (EC 2.5.1.31), encoded by fig|6666666.1104745.peg.1134.
- 2-C-methyl-D-erythritol4-phosphate + NADP ⇌ 1-deoxy-D-xylulose5-phosphate + NADPH + H+ in the c0sr. 1-Deoxy-D-xylulose-5-phosphate isomeroreductase (EC 1.1.1.267), encoded by fig|6666666.1104745.peg.1136.
- NADH + H+ + 1-Hydroxy-2-methyl-2-butenyl 4-diphosphate → H2O + NAD + DMAPP in the c0sr. 1-hydroxy-2-methyl-2-(E)-butenyl 4-diphosphate reductase (dmpp) (EC 1.17.1.2), encoded by fig|6666666.1104745.peg.610.
- NADH + H+ + 1-Hydroxy-2-methyl-2-butenyl 4-diphosphate → H2O + NAD + Isopentenyldiphosphate in the c0sr. isopentenyl diphosphate NAD plus oxidoreductase (EC 1.17.1.2), encoded by fig|6666666.1104745.peg.610.
- CTP + 2-C-methyl-D-erythritol4-phosphate ⇌ PPi + 4--cytidine5-diphospho-2-C-methyl-D-erythritol in the c0sr. CTP: 2-C-Methyl-D-erythritol 4-phosphate cytidylyltransferase (EC 2.7.7.60), encoded by fig|6666666.1104745.peg.717.
- 4--cytidine5-diphospho-2-C-methyl-D-erythritol + ATP ⇌ ADP + H+ + 2-phospho-4--cytidine5-diphospho-2-C-methyl-D-erythritol in the c0sr. ATP 4 Cytidine 5 diphospho 2 C methyl D erythritol 2 phosphotransferase (EC 2.7.1.148), encoded by fig|6666666.1104745.peg.895.
- 2-phospho-4--cytidine5-diphospho-2-C-methyl-D-erythritol ⇌ 2-C-methyl-D-erythritol2-4-cyclodiphosphate + CMP in the c0sr. 2 Phospho 4 cytidine 5 diphospho 2 C methyl D erythritol CMP lyase cyclizing (EC 4.6.1.12), encoded by fig|6666666.1104745.peg.716.
- NADPH + H+ + 1-Hydroxy-2-methyl-2-butenyl 4-diphosphate → H2O + NADP + Isopentenyldiphosphate in the c0sr. isopentenyl-diphosphate:NAD(P)+ oxidoreductase (EC 1.17.1.2), encoded by fig|6666666.1104745.peg.610.
- 2-C-methyl-D-erythritol4-phosphate + NADP ⇌ 1-deoxy-D-xylulose5-phosphate + NADPH + H+ in the c0br. 1-Deoxy-D-xylulose-5-phosphate isomeroreductase (EC 1.1.1.267), encoded by fig|6666666.1104739.peg.656.
- Mevalonic acid + ATP ⇌ 5-phosphomevalonate + ADP + H+ in the c0br. ATP:(R)-mevalonate 5-phosphotransferase (EC 2.7.1.36), encoded by fig|6666666.1104739.peg.570.
- CTP + 2-C-methyl-D-erythritol4-phosphate ⇌ PPi + 4--cytidine5-diphospho-2-C-methyl-D-erythritol in the c0br. CTP: 2-C-Methyl-D-erythritol 4-phosphate cytidylyltransferase (EC 2.7.7.60), encoded by fig|6666666.1104739.peg.999.
- 4--cytidine5-diphospho-2-C-methyl-D-erythritol + ATP ⇌ ADP + H+ + 2-phospho-4--cytidine5-diphospho-2-C-methyl-D-erythritol in the c0br. ATP 4 Cytidine 5 diphospho 2 C methyl D erythritol 2 phosphotransferase (EC 2.7.1.148), encoded by fig|6666666.1104739.peg.1119.
- 2-phospho-4--cytidine5-diphospho-2-C-methyl-D-erythritol ⇌ 2-C-methyl-D-erythritol2-4-cyclodiphosphate + CMP in the c0br. 2 Phospho 4 cytidine 5 diphospho 2 C methyl D erythritol CMP lyase cyclizing (EC 4.6.1.12), encoded by fig|6666666.1104739.peg.137.
- 2 H+ + 2-C-methyl-D-erythritol2-4-cyclodiphosphate + 2 Reducedferredoxin → H2O + 1-Hydroxy-2-methyl-2-butenyl 4-diphosphate + 2 Oxidizedferredoxin in the c0br. (E)-4-hydroxy-3-methylbut-2-en-1-yl-diphosphate:oxidized ferredoxinoxidoreductase (hydrating) (EC 1.17.7.1), no gene assigned.
- NADPH + 1-Hydroxy-2-methyl-2-butenyl 4-diphosphate + H+ → NADP + DMAPP + H2O in the c0br. dimethyallyl diphosphate:NADP+ oxidoreductase (EC 1.17.1.2), encoded by fig|6666666.1104739.peg.556. Closed in the default model.
- Isopentenyldiphosphate + DMAPP ⇌ Geranyldiphosphate + PPi + H+ in the c0br. Dimethylallyl-diphosphate:isopentenyl-diphosphate (EC 2.5.1.1), encoded by unknown gene and (fig|6666666.1104739.peg.484) and unknown genes.
- Isopentenyldiphosphate + Geranyldiphosphate ⇌ PPi + H+ + Farnesyldiphosphate in the c0br. Geranyl-diphosphate:isopentenyl-diphosphate geranyltrans-transferase (EC 2.5.1.10), encoded by unknown genes and (fig|6666666.1104739.peg.484).
- Isopentenyldiphosphate + Farnesyldiphosphate → Geranylgeranyl diphosphate + PPi + H+ in the c0br. trans trans Farnesyl diphosphate isopentenyl diphosphate farnesyltranstransferase (EC 2.5.1.29), encoded by fig|6666666.1104739.peg.484. Closed in the default model.
- Farnesyldiphosphate + 8 Isopentenyldiphosphate ⇌ 8 H+ + Bactoprenyl diphosphate + 8 PPi in the c0br. Undecaprenyl diphosphate synthase (EC 2.5.1.31), encoded by unknown gene.
- DMAPP ⇌ Isopentenyldiphosphate in the c0br. Isopentenyl-diphosphate delta3-delta2-isomerase (EC 5.3.3.2), encoded by unknown gene.
- NADH + H+ + 1-Hydroxy-2-methyl-2-butenyl 4-diphosphate → H2O + NAD + DMAPP in the c0br. 1-hydroxy-2-methyl-2-(E)-butenyl 4-diphosphate reductase (dmpp) (EC 1.17.1.2), encoded by fig|6666666.1104739.peg.556.
- NADH + H+ + 1-Hydroxy-2-methyl-2-butenyl 4-diphosphate → H2O + NAD + Isopentenyldiphosphate in the c0br. isopentenyl diphosphate NAD plus oxidoreductase (EC 1.17.1.2), encoded by fig|6666666.1104739.peg.556. Closed in the default model.
- 2 Reducedferredoxin + H+ + 1-Hydroxy-2-methyl-2-butenyl 4-diphosphate → 2 Oxidizedferredoxin + H2O + Isopentenyldiphosphate in the c0br. isopentenyl-diphosphate:NAD(P)+ oxidoreductase (EC 1.17.1.2), encoded by fig|6666666.1104739.peg.556.

Genes: fig|6666666.1104745.peg.610, fig|6666666.1104745.peg.30, fig|6666666.1104745.peg.2654, fig|6666666.1104745.peg.1136, fig|6666666.1104745.peg.716, fig|6666666.1104745.peg.895, fig|6666666.1104745.peg.717, fig|6666666.1104745.peg.521, fig|6666666.1104745.peg.1134, fig|6666666.1104739.peg.556, fig|6666666.1104739.peg.484, fig|6666666.1104739.peg.656, fig|6666666.1104739.peg.137, fig|6666666.1104739.peg.1119, fig|6666666.1104739.peg.570, fig|6666666.1104739.peg.999